One subsystem of AGORA2 Staphylococcus epidermidis RP62A, a genome-scale metabolic model of Staphylococcus epidermidis RP62A, version 2.01: 12 reactions and 14 genes.

reaction | equation | compartment | EC | gene rule | PMID
3,4-Dihydroxy-2-butanone-4-phosphate synthase | D-ribulose 5-phosphate(2-) -> 3,4-dihydroxy-2-butanone 4-phosphate + Formate + proton | cytosol | 4.1.99.12 | 176279.9.1293_6.peg | -
riboflavin synthase | 4-(1-D-Ribitylamino)-5-aminouracil + 3,4-dihydroxy-2-butanone 4-phosphate -> 6,7-Dimethyl-8-(1-D-ribityl)lumazine + 2 Water + hydrogenphosphate | cytosol | 2.5.1.9 | 176279.9.1292_8.peg | -
riboflavin synthase | 2 6,7-Dimethyl-8-(1-D-ribityl)lumazine -> 4-(1-D-Ribitylamino)-5-aminouracil + Riboflavin | cytosol | 2.5.1.9 | 176279.9.1294_10.peg | -
Riboflavin Kinase | ATP + Riboflavin -> ADP + FMN + proton | cytosol | 2.7.1.26 | 176279.9.818_19_17.peg | -
FMN Adenylyltransferase | ATP + FMN + proton -> Flavin adenine dinucleotide oxidized + Diphosphate | cytosol | 2.7.7.2 | 176279.9.818_19_17.peg | -
diaminohydroxyphosphoribosylaminopryrimidine deaminase (25drapp) | 2,5-Diamino-6-(ribosylamino)-4-(3H)-pyrimidinone 5-phosphate + Water + proton -> 5-Amino-6-(5-phosphoribosylamino)uracil + Ammonium | cytosol | 3.5.4.26 | 176279.9.1295_2_5.peg | -
5-amino-6-(5-phosphoribosylamino)uracil reductase | 5-Amino-6-(5-phosphoribosylamino)uracil + proton + Nicotinamide adenine dinucleotide phosphate - reduced -> 5-Amino-6-(5-phosphoribitylamino)uracil + Nicotinamide adenine dinucleotide phosphate | cytosol | 1.1.1.193 | 176279.9.1295_2_5.peg | -
pyrimidine phosphatase | 5-Amino-6-(5-phosphoribitylamino)uracil + Water -> 4-(1-D-Ribitylamino)-5-aminouracil + hydrogenphosphate | cytosol | 3.1.3.- | 176279.9.542.peg | -
Ferroxidase | 4 Fe2+ + 4 proton + O2 -> 4 Fe3+ + 2 Water | cytosol | 1.16.3.1 | SERP_RS08740 | -
GTP cyclohydrolase II | GTP + 3 Water -> 2,5-Diamino-6-hydroxy-4-(5-phosphoribosylamino)-pyrimidine + Formate + 2 proton + Diphosphate | cytosol | 3.5.4.25 | 176279.9.1293_6.peg | -
diaminohydroxyphosphoribosylaminopyrimidine deaminase | 2,5-Diamino-6-hydroxy-4-(5-phosphoribosylamino)-pyrimidine + Water + proton -> 5-Amino-6-(5-phosphoribosylamino)uracil + Ammonium | cytosol | 3.5.4.26 | SERP_RS06560 and SERP_RS06560 | -
GTP diphosphokinase | ATP + GTP -> AMP + Guanosine 3-diphosphate 5-triphosphate + proton | cytosol | 2.7.6.5 | SERP_RS05935 or (EQW00_RS06100 or SERP_RS10270 or WP_002457168.1 or SERP_RS02995 or WP_001831568.1) | -

Subsystem: Vitamin B2 metabolism